AGORA2 Helicobacter pylori 908: Purine synthesis
Organism: Helicobacter pylori 908
11 reactions and 6 genes.
Reactions are grouped by the subsystem they have in other AGORA2 strains.

- N6-(1,2-Dicarboxyethyl)-AMP ⇌ AMP + Fumarate in the cytoplasm. adenylsuccinate lyase (EC 4.3.2.2), encoded by WP_000893866.1 or HP908_RS05200 or HP908_RS05200 or WP_000893866.1.
- (S)-2-[5-Amino-1-(5-phospho-D-ribosyl)imidazole-4-carboxamido]succinate ⇌ 5-Amino-1-(5-Phospho-D-ribosyl)imidazole-4-carboxamide + Fumarate in the cytoplasm. adenylosuccinate lyase (EC 4.3.2.2), encoded by HP908_RS05200 or WP_000893866.1 or WP_000893866.1 or HP908_RS05200.
- 10-Formyltetrahydrofolate + 5-Amino-1-(5-Phospho-D-ribosyl)imidazole-4-carboxamide ⇌ 5-Formamido-1-(5-phospho-D-ribosyl)imidazole-4-carboxamide + 5,6,7,8-Tetrahydrofolate in the cytoplasm. Phosphoribosylaminoimidazolecarboxamide Formyltransferase (EC 2.1.2.3), no gene assigned.
- H2O + IMP ⇌ 5-Formamido-1-(5-phospho-D-ribosyl)imidazole-4-carboxamide in the cytoplasm. IMP Cyclohydrolase (EC 2.1.2.3, 3.5.4.10), no gene assigned.
- L-glutamine + H2O + 5-Phospho-alpha-D-ribose 1-diphosphate → L-glutamate + Diphosphate + 5-Phospho-beta-D-ribosylamine in the cytoplasm. Glutamine Phosphoribosyldiphosphate Amidotransferase (EC 2.4.2.14), encoded by WP_000651773.1 or HP908_RS06045.
- ATP + Glycine + 5-Phospho-beta-D-ribosylamine → ADP + N1-(5-Phospho-D-ribosyl)glycinamide + H+ + phosphate in the cytoplasm. phosphoribosylglycinamide synthetase (EC 6.3.4.13), encoded by HP908_RS05750 or WP_000654437.1.
- 10-Formyltetrahydrofolate + N1-(5-Phospho-D-ribosyl)glycinamide → N2-Formyl-N1-(5-phospho-D-ribosyl)glycinamide + H+ + 5,6,7,8-Tetrahydrofolate in the cytoplasm. phosphoribosylglycinamide formyltransferase, irreversible (EC 2.1.2.2), no gene assigned.
- ATP + N2-Formyl-N1-(5-phospho-D-ribosyl)glycinamide + L-glutamine + H2O → ADP + 2-(Formamido)-N1-(5-phospho-D-ribosyl)acetamidine + L-glutamate + H+ + phosphate in the cytoplasm. Phosphoribosylformylglycinamidine Synthase (EC 6.3.5.3), no gene assigned.
- ATP + 2-(Formamido)-N1-(5-phospho-D-ribosyl)acetamidine → ADP + 5-amino-1-(5-phospho-D-ribosyl)imidazole + 2 H+ + phosphate in the cytoplasm. phosphoribosylaminoimidazole synthase (EC 6.3.3.1), no gene assigned.
- 5-amino-1-(5-phospho-D-ribosyl)imidazole + ATP + Bicarbonate → 5-amino-1-(5-phospho-D-ribosyl)imidazole-4-carboxylate + ADP + H+ + phosphate in the cytoplasm. Phosphoribosylaminoimidazole carboxylase (EC 4.1.1.21), no gene assigned.
- 5-amino-1-(5-phospho-D-ribosyl)imidazole-4-carboxylate + L-aspartate + ATP → (S)-2-[5-Amino-1-(5-phospho-D-ribosyl)imidazole-4-carboxamido]succinate + ADP + H+ + phosphate in the cytoplasm. phosphoribosylaminoimidazolesuccinocarboxamide synthase (EC 6.3.2.6), no gene assigned.

Genes: WP_000893866.1, HP908_RS05200, WP_000651773.1, HP908_RS06045, HP908_RS05750, WP_000654437.1